A KEGG organism pathway
Organism: Fischerella sp. NIES-3754 (Prokaryotes > Bacteria > Cyanobacteriota > Fischerella)
Projected from a reference pathway through KEGG orthologs, so not all of it need apply to this organism.

## Reaction sequence 1
1. CO2 + D-Ribulose 1,5-bisphosphate => 3-Phospho-D-glycerate. D-Ribulose 1,5-bisphosphate + CO2 + H2O <=> 2 3-Phospho-D-glycerate (R00024, EC 4.1.1.39). Catalysed by ribulose-bisphosphate carboxylase large chain: FIS3754_41300; ribulose-bisphosphate carboxylase small chain: FIS3754_41320.
2. 3-Phospho-D-glycerate <=> 3-Phospho-D-glyceroyl phosphate. ATP + 3-Phospho-D-glycerate <=> ADP + 3-Phospho-D-glyceroyl phosphate (R01512, EC 2.7.2.3). Catalysed by phosphoglycerate kinase: FIS3754_28300.
3. 3-Phospho-D-glyceroyl phosphate <=> D-Glyceraldehyde 3-phosphate. D-Glyceraldehyde 3-phosphate + Orthophosphate + NAD+ <=> 3-Phospho-D-glyceroyl phosphate + NADH + H+ (R01061, EC 1.2.1.12, 1.2.1.59). Catalysed by glyceraldehyde 3-phosphate dehydrogenase (phosphorylating): FIS3754_19910; glyceraldehyde-3-phosphate dehydrogenase (NAD(P)+) (phosphorylating): FIS3754_36610. Alternatively: D-Glyceraldehyde 3-phosphate + Orthophosphate + NADP+ <=> 3-Phospho-D-glyceroyl phosphate + NADPH + H+ (R01063, EC 1.2.1.59). Catalysed by glyceraldehyde-3-phosphate dehydrogenase (NAD(P)+) (phosphorylating): FIS3754_36610.
4. D-Glyceraldehyde 3-phosphate <=> Glycerone phosphate (R01015, EC 5.3.1.1). Catalysed by triosephosphate isomerase (TIM): FIS3754_20220.
5. D-Glyceraldehyde 3-phosphate + Glycerone phosphate <=> D-Fructose 1,6-bisphosphate. D-Fructose 1,6-bisphosphate <=> Glycerone phosphate + D-Glyceraldehyde 3-phosphate (R01068, EC 4.1.2.13). Catalysed by fructose-bisphosphate aldolase, class II: FIS3754_38990; fructose-bisphosphate aldolase, class I: FIS3754_30190.
6. D-Fructose 1,6-bisphosphate => D-Fructose 6-phosphate. D-Fructose 1,6-bisphosphate + H2O <=> D-Fructose 6-phosphate + Orthophosphate (R00762, EC 3.1.3.11). Catalysed by fructose-1,6-bisphosphatase I: FIS3754_10930; fructose-1,6-bisphosphatase II / sedoheptulose-1,7-bisphosphatase: FIS3754_02330.
7. D-Fructose 6-phosphate + D-Glyceraldehyde 3-phosphate <=> D-Erythrose 4-phosphate + D-Xylulose 5-phosphate (R01067, EC 2.2.1.1). Catalysed by transketolase: FIS3754_04830, FIS3754_29600.
8. D-Erythrose 4-phosphate + Glycerone phosphate => Sedoheptulose 1,7-bisphosphate. Sedoheptulose 1,7-bisphosphate <=> Glycerone phosphate + D-Erythrose 4-phosphate (R01829, EC 4.1.2.13). Catalysed by fructose-bisphosphate aldolase, class II: FIS3754_38990; fructose-bisphosphate aldolase, class I: FIS3754_30190.
9. From the product of step 7: D-Erythrose 4-phosphate + D-Fructose 6-phosphate <=> Sedoheptulose 7-phosphate + D-Glyceraldehyde 3-phosphate. Sedoheptulose 7-phosphate + D-Glyceraldehyde 3-phosphate <=> D-Erythrose 4-phosphate + D-Fructose 6-phosphate (R08575, EC 2.2.1.2). Catalysed by transaldolase: FIS3754_10920, FIS3754_19900, FIS3754_20700.
10. From the product of step 8: Sedoheptulose 1,7-bisphosphate => Sedoheptulose 7-phosphate. Sedoheptulose 1,7-bisphosphate + H2O <=> Sedoheptulose 7-phosphate + Orthophosphate (R01845, EC 3.1.3.11, 3.1.3.37). Catalysed by fructose-1,6-bisphosphatase II / sedoheptulose-1,7-bisphosphatase: FIS3754_02330.
11. Sedoheptulose 7-phosphate + D-Glyceraldehyde 3-phosphate <=> D-Ribose 5-phosphate + D-Xylulose 5-phosphate (R01641, EC 2.2.1.1). Catalysed by transketolase: FIS3754_04830, FIS3754_29600.
12. D-Ribose 5-phosphate <=> D-Ribulose 5-phosphate (R01056, EC 5.3.1.6). Catalysed by ribose 5-phosphate isomerase A: FIS3754_26760.
13. From the product of step 11: D-Xylulose 5-phosphate <=> D-Ribulose 5-phosphate. D-Ribulose 5-phosphate <=> D-Xylulose 5-phosphate (R01529, EC 5.1.3.1). Catalysed by ribulose-phosphate 3-epimerase: FIS3754_40560.
14. D-Ribulose 5-phosphate => D-Ribulose 1,5-bisphosphate. ATP + D-Ribulose 5-phosphate <=> ADP + D-Ribulose 1,5-bisphosphate (R01523, EC 2.7.1.19). Catalysed by phosphoribulokinase: FIS3754_17400, FIS3754_45410.

## Reaction sequence 2
1. alpha-D-Glucose => alpha-D-Glucose 6-phosphate. ATP + alpha-D-Glucose <=> ADP + alpha-D-Glucose 6-phosphate (R01786, EC 2.7.1.2). Catalysed by glucokinase: FIS3754_48500; glucokinase: FIS3754_12540, FIS3754_33370. Alternatively: Polyphosphate + alpha-D-Glucose <=> Polyphosphate + alpha-D-Glucose 6-phosphate (R02189, EC 2.7.1.63). Catalysed by polyphosphate glucokinase: FIS3754_25110.
2. alpha-D-Glucose 6-phosphate <=> D-Fructose 6-phosphate (R13199, EC 5.3.1.9). Catalysed by glucose-6-phosphate isomerase: FIS3754_00780.
3. D-Fructose 6-phosphate => D-Fructose 1,6-bisphosphate. ATP + D-Fructose 6-phosphate <=> ADP + D-Fructose 1,6-bisphosphate (R00756, EC 2.7.1.11). Catalysed by ATP-dependent phosphofructokinase / diphosphate-dependent phosphofructokinase: FIS3754_00990, FIS3754_32140.
4. D-Fructose 1,6-bisphosphate <=> Glycerone phosphate + D-Glyceraldehyde 3-phosphate. Reaction R01068 (FIS3754_38990, FIS3754_30190), as in step 5 of reaction sequence 1.
5. Glycerone phosphate <=> D-Glyceraldehyde 3-phosphate. Reaction R01015 (FIS3754_20220), as in step 4 of reaction sequence 1.
6. D-Glyceraldehyde 3-phosphate <=> 3-Phospho-D-glyceroyl phosphate. Reaction R01061 (FIS3754_19910, FIS3754_36610), as in step 3 of reaction sequence 1. Alternatively: Reaction R01063 (FIS3754_36610), as in step 3 of reaction sequence 1.
7. 3-Phospho-D-glyceroyl phosphate <=> 3-Phospho-D-glycerate. Reaction R01512 (FIS3754_28300), as in step 2 of reaction sequence 1.
8. 3-Phospho-D-glycerate <=> 2-Phospho-D-glycerate. 2-Phospho-D-glycerate <=> 3-Phospho-D-glycerate (R01518, EC 5.4.2.12). Catalysed by 2,3-bisphosphoglycerate-independent phosphoglycerate mutase: FIS3754_45190.
9. 2-Phospho-D-glycerate <=> Phosphoenolpyruvate. 2-Phospho-D-glycerate <=> Phosphoenolpyruvate + H2O (R00658, EC 4.2.1.11). Catalysed by enolase 1/2/3: FIS3754_19930.
10. Phosphoenolpyruvate => Pyruvate. ATP + Pyruvate <=> ADP + Phosphoenolpyruvate (R00200, EC 2.7.1.40). Catalysed by pyruvate kinase: FIS3754_34020.

## Reaction sequence 3
1. beta-D-Glucose 6-phosphate => D-Glucono-1,5-lactone 6-phosphate. beta-D-Glucose 6-phosphate + NADP+ <=> D-Glucono-1,5-lactone 6-phosphate + NADPH + H+ (R02736, EC 1.1.1.363, 1.1.1.49). Catalysed by glucose-6-phosphate 1-dehydrogenase: FIS3754_10910. Alternatively: beta-D-Glucose 6-phosphate + NAD+ <=> D-Glucono-1,5-lactone 6-phosphate + NADH + H+ (R10907, EC 1.1.1.363). Catalysed by glucose-6-phosphate 1-dehydrogenase: FIS3754_10910.
2. D-Glucono-1,5-lactone 6-phosphate => 6-Phospho-D-gluconate. D-Glucono-1,5-lactone 6-phosphate + H2O <=> 6-Phospho-D-gluconate (R02035, EC 3.1.1.31). Catalysed by 6-phosphogluconolactonase: FIS3754_05310.
3. 6-Phospho-D-gluconate => D-Ribulose 5-phosphate. 6-Phospho-D-gluconate + NADP+ <=> D-Ribulose 5-phosphate + CO2 + NADPH + H+ (R01528, EC 1.1.1.44). Catalysed by 6-phosphogluconate dehydrogenase: FIS3754_41920. Alternatively: 6-Phospho-D-gluconate + NAD+ <=> D-Ribulose 5-phosphate + CO2 + NADH + H+ (R10221, EC 1.1.1.343). Catalysed by 6-phosphogluconate dehydrogenase: FIS3754_41920.
4. D-Ribulose 5-phosphate <=> D-Xylulose 5-phosphate. Reaction R01529 (FIS3754_40560), as in step 13 of reaction sequence 1.
5. From the product of step 3: D-Ribulose 5-phosphate <=> D-Ribose 5-phosphate. Reaction R01056 (FIS3754_26760), as in step 12 of reaction sequence 1.
6. D-Ribose 5-phosphate + D-Xylulose 5-phosphate <=> Sedoheptulose 7-phosphate + D-Glyceraldehyde 3-phosphate. Reaction R01641 (FIS3754_04830, FIS3754_29600), as in step 11 of reaction sequence 1.
7. Sedoheptulose 7-phosphate + D-Glyceraldehyde 3-phosphate <=> D-Erythrose 4-phosphate + D-Fructose 6-phosphate. Reaction R08575 (FIS3754_10920, FIS3754_19900, FIS3754_20700), as in step 9 of reaction sequence 1.
8. D-Erythrose 4-phosphate + D-Xylulose 5-phosphate <=> D-Fructose 6-phosphate + D-Glyceraldehyde 3-phosphate. Reaction R01067 (FIS3754_04830, FIS3754_29600), as in step 7 of reaction sequence 1.
9. D-Fructose 6-phosphate <=> alpha-D-Glucose 6-phosphate. Reaction R13199 (FIS3754_00780), as in step 2 of reaction sequence 2.
10. alpha-D-Glucose 6-phosphate <=> beta-D-Glucose 6-phosphate (R02739, EC 5.3.1.9). Catalysed by glucose-6-phosphate isomerase: FIS3754_00780.

## Reaction sequence 4
1. Glycine + Lipoylprotein <=> [Protein]-S8-aminomethyldihydrolipoyllysine + CO2 (R03425, EC 1.4.4.2). Catalysed by glycine cleavage system P protein (glycine dehydrogenase): FIS3754_07860.
2. [Protein]-S8-aminomethyldihydrolipoyllysine + Tetrahydrofolate <=> Dihydrolipoylprotein + 5,10-Methylenetetrahydrofolate + Ammonia (R04125, EC 2.1.2.10). Catalysed by glycine cleavage system T protein (aminomethyltransferase): FIS3754_07840.
3. Dihydrolipoylprotein => Lipoylprotein. Dihydrolipoylprotein + NAD+ <=> Lipoylprotein + NADH + H+ (R03815, EC 1.8.1.4). Catalysed by dihydrolipoyl dehydrogenase: FIS3754_32060.
4. From the substrate of step 2: Glycine + Tetrahydrofolate => Ammonia + 5,10-Methylenetetrahydrofolate. Glycine + Tetrahydrofolate + NAD+ <=> 5,10-Methylenetetrahydrofolate + Ammonia + CO2 + NADH + H+ (R01221, EC 1.4.1.27). Catalysed by glycine cleavage system P protein (glycine dehydrogenase): FIS3754_07860; dihydrolipoyl dehydrogenase: FIS3754_32060; glycine cleavage system T protein (aminomethyltransferase): FIS3754_07840; glycine cleavage system H protein: FIS3754_07850.

## Reaction sequence 5
1. Oxaloacetate + Acetyl-CoA <=> Citrate. Citrate + CoA <=> Acetyl-CoA + H2O + Oxaloacetate (R00351, EC 2.3.3.5). Catalysed by 2-methylcitrate synthase: FIS3754_29900.
2. Citrate => Isocitrate. Citrate <=> cis-Aconitate + H2O (R01325, EC 4.2.1.3). Catalysed by aconitate hydratase 2 / 2-methylisocitrate dehydratase: FIS3754_31790. Then: Isocitrate <=> cis-Aconitate + H2O (R01900, EC 4.2.1.3). Catalysed by aconitate hydratase 2 / 2-methylisocitrate dehydratase: FIS3754_31790. Alternatively: Citrate <=> Isocitrate (R01324, EC 4.2.1.3). Catalysed by aconitate hydratase 2 / 2-methylisocitrate dehydratase: FIS3754_31790.
3. Isocitrate => 2-Oxoglutarate. Isocitrate + NADP+ <=> Oxalosuccinate + NADPH + H+ (R01899, EC 1.1.1.42). Catalysed by isocitrate dehydrogenase: FIS3754_37790. Then: Oxalosuccinate <=> 2-Oxoglutarate + CO2 (R00268, EC 1.1.1.42). Catalysed by isocitrate dehydrogenase: FIS3754_37790. Alternatively: Isocitrate + NADP+ <=> 2-Oxoglutarate + CO2 + NADPH + H+ (R00267, EC 1.1.1.42). Catalysed by isocitrate dehydrogenase: FIS3754_37790.

## Reaction sequence 6
1. Pyruvate + Thiamin diphosphate => 2-(alpha-Hydroxyethyl)thiamine diphosphate. Pyruvate + Thiamin diphosphate <=> 2-(alpha-Hydroxyethyl)thiamine diphosphate + CO2 (R00014, EC 1.2.4.1). Catalysed by pyruvate dehydrogenase E1 component subunit alpha: FIS3754_38960; pyruvate dehydrogenase E1 component subunit beta: FIS3754_15150.
2. 2-(alpha-Hydroxyethyl)thiamine diphosphate + Enzyme N6-(lipoyl)lysine <=> [Dihydrolipoyllysine-residue acetyltransferase] S-acetyldihydrolipoyllysine + Thiamin diphosphate (R03270, EC 1.2.4.1). Catalysed by pyruvate dehydrogenase E1 component subunit alpha: FIS3754_38960; pyruvate dehydrogenase E1 component subunit beta: FIS3754_15150.
3. [Dihydrolipoyllysine-residue acetyltransferase] S-acetyldihydrolipoyllysine => Acetyl-CoA + Enzyme N6-(dihydrolipoyl)lysine. Acetyl-CoA + Enzyme N6-(dihydrolipoyl)lysine <=> CoA + [Dihydrolipoyllysine-residue acetyltransferase] S-acetyldihydrolipoyllysine (R02569, EC 2.3.1.12). Catalysed by pyruvate dehydrogenase E2 component (dihydrolipoyllysine-residue acetyltransferase): FIS3754_38240.
  Alternative to steps 1-3: Pyruvate => Acetyl-CoA. Pyruvate + CoA + NAD+ <=> Acetyl-CoA + CO2 + NADH + H+ (R00209, EC 1.2.1.104). Catalysed by pyruvate dehydrogenase E1 component subunit alpha: FIS3754_38960; pyruvate dehydrogenase E1 component subunit beta: FIS3754_15150; dihydrolipoyl dehydrogenase: FIS3754_32060; pyruvate dehydrogenase E2 component (dihydrolipoyllysine-residue acetyltransferase): FIS3754_38240. Alternatively: 2 Reduced ferredoxin + Acetyl-CoA + CO2 + 2 H+ <=> 2 Oxidized ferredoxin + Pyruvate + CoA (R01196, EC 1.2.7.1). Catalysed by pyruvate-ferredoxin/flavodoxin oxidoreductase: FIS3754_23450, FIS3754_27370. Alternatively: Pyruvate + CoA + Oxidized flavodoxin <=> Acetyl-CoA + CO2 + Reduced flavodoxin (R10866, EC 1.2.8.1). Catalysed by pyruvate-ferredoxin/flavodoxin oxidoreductase: FIS3754_23450, FIS3754_27370.
4. Enzyme N6-(dihydrolipoyl)lysine => Enzyme N6-(lipoyl)lysine. Enzyme N6-(dihydrolipoyl)lysine + NAD+ <=> Enzyme N6-(lipoyl)lysine + NADH + H+ (R07618, EC 1.8.1.4). Catalysed by dihydrolipoyl dehydrogenase: FIS3754_32060.

## Reaction sequence 7
1. L-Serine => O-Acetyl-L-serine. L-Serine + Acetyl-CoA <=> O-Acetyl-L-serine + CoA (R00586, EC 2.3.1.30). Catalysed by serine O-acetyltransferase: FIS3754_27790, FIS3754_34920, FIS3754_39890.
2. O-Acetyl-L-serine + Hydrogen sulfide => L-Cysteine. O-Acetyl-L-serine + Hydrogen sulfide <=> L-Cysteine + Acetate (R00897, EC 2.5.1.47). Catalysed by cysteine synthase: FIS3754_05240, FIS3754_26230, FIS3754_46260.

## Reaction sequence 8
1. Phosphoenolpyruvate + CO2 => Oxaloacetate. Orthophosphate + Oxaloacetate <=> H2O + Phosphoenolpyruvate + CO2 (R00345, EC 4.1.1.31). Catalysed by phosphoenolpyruvate carboxylase: FIS3754_44450.
2. Oxaloacetate <=> (S)-Malate. (S)-Malate + NAD+ <=> Oxaloacetate + NADH + H+ (R00342, EC 1.1.1.37). Catalysed by malate dehydrogenase: FIS3754_09590.

## Reaction sequence 9 (genes listed for only part of it)
1. Acetyl-CoA <=> Pyruvate. Reaction R01196 (FIS3754_23450, FIS3754_27370), as in the alternative to steps 1-3 of reaction sequence 6. Alternatively: Reaction R10866 (FIS3754_23450, FIS3754_27370), as in the alternative to steps 1-3 of reaction sequence 6.
2. Pyruvate => Phosphoenolpyruvate. ATP + Pyruvate + H2O <=> AMP + Phosphoenolpyruvate + Orthophosphate (R00199, EC 2.7.9.2). Catalysed by pyruvate, water dikinase: FIS3754_20190, FIS3754_37050, FIS3754_49600.
3. Phosphoenolpyruvate => Oxaloacetate. Reaction R00345 (FIS3754_44450), as in step 1 of reaction sequence 8.
4. Oxaloacetate <=> (S)-Malate. Reaction R00342 (FIS3754_09590), as in step 2 of reaction sequence 8.
5. (S)-Malate <=> Fumarate. Reaction R01082. No gene is listed for this step.
6. Fumarate <=> Succinate. Quinone + Succinate <=> Hydroquinone + Fumarate (R02164, EC 1.3.5.1). Catalysed by succinate dehydrogenase flavoprotein subunit: FIS3754_01830; succinate dehydrogenase iron-sulfur subunit: FIS3754_20000; succinate dehydrogenase cytochrome b subunit: FIS3754_04800.
7. Succinate <=> Succinyl-CoA. ATP + Succinate + CoA <=> ADP + Orthophosphate + Succinyl-CoA (R00405, EC 6.2.1.5). Catalysed by succinyl-CoA synthetase alpha subunit: FIS3754_49250; succinyl-CoA synthetase beta subunit: FIS3754_49260.
8. Succinyl-CoA <=> 2-Oxoglutarate. Reaction R01197. No gene is listed for this step.
9. 2-Oxoglutarate <=> Isocitrate. Reaction R00267 (FIS3754_37790), as in step 3 of reaction sequence 5.
10. Isocitrate => cis-Aconitate. Reaction R01900 (FIS3754_31790), as in step 2 of reaction sequence 5.
11. cis-Aconitate => Citrate. Reaction R01325 (FIS3754_31790), as in step 2 of reaction sequence 5.
12. Citrate => (3S)-Citryl-CoA. Reaction R01322. No gene is listed for this step.
13. (3S)-Citryl-CoA => Oxaloacetate + Acetyl-CoA. Reaction R00354. No gene is listed for this step.

## Reaction sequence 10 (genes listed for only part of it)
1. D-Ribulose 1,5-bisphosphate => 2-Phosphoglycolate + 3-Phospho-D-glycerate. D-Ribulose 1,5-bisphosphate + Oxygen <=> 3-Phospho-D-glycerate + 2-Phosphoglycolate (R03140, EC 4.1.1.39). Catalysed by ribulose-bisphosphate carboxylase large chain: FIS3754_41300; ribulose-bisphosphate carboxylase small chain: FIS3754_41320.
2. 2-Phosphoglycolate => Glycolate. Reaction R01334. No gene is listed for this step.
3. Glycolate + Oxygen => Glyoxylate + Hydrogen peroxide. Reaction R00475. No gene is listed for this step.
4. Hydrogen peroxide => Oxygen. Reaction R00009. No gene is listed for this step.
5. From the product of step 3: Glyoxylate + L-Glutamate => 2-Oxoglutarate + Glycine. Glycine + 2-Oxoglutarate <=> Glyoxylate + L-Glutamate (R00372, EC 2.6.1.44). Catalysed by alanine-glyoxylate transaminase / serine-glyoxylate transaminase / serine-pyruvate transaminase: FIS3754_46570.
  Alternative to step 5: Glyoxylate => Glycine. L-Alanine + Glyoxylate <=> Pyruvate + Glycine (R00369, EC 2.6.1.44). Catalysed by alanine-glyoxylate transaminase / serine-glyoxylate transaminase / serine-pyruvate transaminase: FIS3754_46570.
6. Glycine => L-Serine. 5,10-Methylenetetrahydrofolate + Glycine + H2O <=> Tetrahydrofolate + L-Serine (R00945, EC 2.1.2.1). Catalysed by glycine hydroxymethyltransferase: FIS3754_29320.
7. L-Serine + Glyoxylate <=> Hydroxypyruvate + Glycine (R00588, EC 2.6.1.45). Catalysed by alanine-glyoxylate transaminase / serine-glyoxylate transaminase / serine-pyruvate transaminase: FIS3754_46570.
8. Hydroxypyruvate => D-Glycerate. Reaction R01388 or R01392. No gene is listed for this step.
9. D-Glycerate => 3-Phospho-D-glycerate. ATP + D-Glycerate <=> ADP + 3-Phospho-D-glycerate (R01514, EC 2.7.1.31). Catalysed by D-glycerate 3-kinase: FIS3754_47300.
10. From the product of step 7: Glycine => Ammonia. Reaction R01221 (FIS3754_07860, FIS3754_32060, FIS3754_07840, FIS3754_07850), as in step 4 of reaction sequence 4.

## Reaction sequence 11 (genes listed for only part of it)
1. 3-Phospho-D-glycerate => 3-Phosphonooxypyruvate. 3-Phospho-D-glycerate + NAD+ <=> 3-Phosphonooxypyruvate + NADH + H+ (R01513, EC 1.1.1.95). Catalysed by D-3-phosphoglycerate dehydrogenase / 2-oxoglutarate reductase: FIS3754_30990.
2. 3-Phosphonooxypyruvate => O-Phospho-L-serine. O-Phospho-L-serine + 2-Oxoglutarate <=> 3-Phosphonooxypyruvate + L-Glutamate (R04173, EC 2.6.1.52). Catalysed by phosphoserine aminotransferase: FIS3754_09240.
3. O-Phospho-L-serine => L-Serine. Reaction R00582. No gene is listed for this step.

## Further reactions
  Acetyl-CoA => Malonyl-CoA. ATP + Acetyl-CoA + HCO3- <=> ADP + Orthophosphate + Malonyl-CoA (R00742, EC 6.4.1.2). Catalysed by acetyl-CoA carboxylase, biotin carboxylase subunit: FIS3754_20060; acetyl-CoA carboxylase carboxyl transferase subunit alpha: FIS3754_06330; acetyl-CoA carboxylase carboxyl transferase subunit beta: FIS3754_34690; acetyl-CoA carboxylase biotin carboxyl carrier protein: FIS3754_17310.
  (S)-3-Hydroxybutanoyl-CoA <=> Acetoacetyl-CoA. (S)-3-Hydroxybutanoyl-CoA + NAD+ <=> Acetoacetyl-CoA + NADH + H+ (R01975, EC 1.1.1.35). Catalysed by 3-hydroxyacyl-CoA dehydrogenase: FIS3754_17670.
  (S)-Malate <=> Pyruvate. (S)-Malate + NAD+ <=> Pyruvate + CO2 + NADH + H+ (R00214, EC 1.1.1.38). Catalysed by malate dehydrogenase (oxaloacetate-decarboxylating): FIS3754_27480.
  Acetate <=> Acetyl phosphate. ATP + Acetate <=> ADP + Acetyl phosphate (R00315, EC 2.7.2.1). Catalysed by acetate kinase: FIS3754_20680.
  Acetate => Acetyl-CoA. ATP + Acetate + CoA <=> AMP + Diphosphate + Acetyl-CoA (R00235, EC 6.2.1.1). Catalysed by acetyl-CoA synthetase: FIS3754_32120.
  10-Formyltetrahydrofolate => 5,10-Methenyltetrahydrofolate. 5,10-Methenyltetrahydrofolate + H2O <=> 10-Formyltetrahydrofolate + H+ (R01655, EC 3.5.4.9). Catalysed by methylenetetrahydrofolate dehydrogenase (NADP+) / methenyltetrahydrofolate cyclohydrolase: FIS3754_39630.
  5,10-Methenyltetrahydrofolate => 5,10-Methylenetetrahydrofolate. 5,10-Methylenetetrahydrofolate + NADP+ <=> 5,10-Methenyltetrahydrofolate + NADPH (R01220, EC 1.5.1.5). Catalysed by methylenetetrahydrofolate dehydrogenase (NADP+) / methenyltetrahydrofolate cyclohydrolase: FIS3754_39630.
  5,10-Methylenetetrahydrofolate => 5-Methyltetrahydrofolate. 5-Methyltetrahydrofolate + NAD+ <=> 5,10-Methylenetetrahydrofolate + NADH + H+ (R07168, EC 1.5.1.54). Catalysed by methylenetetrahydrofolate reductase (NADH): FIS3754_48840.
  3-Oxopropanoate => Acetyl-CoA. 3-Oxopropanoate + CoA + NAD+ <=> Acetyl-CoA + CO2 + NADH + H+ (R00705, EC 1.2.1.18, 1.2.1.27). Catalysed by malonate-semialdehyde dehydrogenase (acetylating) / methylmalonate-semialdehyde dehydrogenase: FIS3754_25120.
  3-Oxopropanoate => Acetyl-CoA. 3-Oxopropanoate + CoA + NADP+ <=> Acetyl-CoA + CO2 + NADPH + H+ (R00706, EC 1.2.1.18). Catalysed by malonate-semialdehyde dehydrogenase (acetylating) / methylmalonate-semialdehyde dehydrogenase: FIS3754_25120.
  2-Dehydro-3-deoxy-6-phospho-D-gluconate <=> D-Glyceraldehyde 3-phosphate + Pyruvate (R05605, EC 4.1.2.14). Catalysed by 2-dehydro-3-deoxyphosphogluconate aldolase / (4S)-4-hydroxy-2-oxoglutarate aldolase: FIS3754_01440.
  D-Ribose 5-phosphate <=> 5-Phospho-alpha-D-ribose 1-diphosphate. ATP + D-Ribose 5-phosphate <=> AMP + 5-Phospho-alpha-D-ribose 1-diphosphate (R01049, EC 2.7.6.1). Catalysed by ribose-phosphate pyrophosphokinase: FIS3754_39170.
  2-Oxoglutarate <=> L-Glutamate. L-Glutamate + NADP+ + H2O <=> 2-Oxoglutarate + Ammonia + NADPH + H+ (R00248, EC 1.4.1.3). Catalysed by glutamate dehydrogenase (NAD(P)+): FIS3754_47630.
  (Z)-But-2-ene-1,2,3-tricarboxylate <=> (2S,3R)-3-Hydroxybutane-1,2,3-tricarboxylate. (2S,3R)-3-Hydroxybutane-1,2,3-tricarboxylate <=> (Z)-But-2-ene-1,2,3-tricarboxylate + H2O (R04425, EC 4.2.1.99). Catalysed by aconitate hydratase 2 / 2-methylisocitrate dehydratase: FIS3754_31790.
  2-Oxoglutarate => Succinyl-CoA. 2-Oxoglutarate + CoA + NAD+ <=> Succinyl-CoA + CO2 + NADH + H+ (R08549, EC 1.2.1.105). Catalysed by dihydrolipoyl dehydrogenase: FIS3754_32060.
  alpha-D-Glucose 6-phosphate <=> beta-D-Fructose 6-phosphate (R02740, EC 5.3.1.9). Catalysed by glucose-6-phosphate isomerase: FIS3754_00780.
  L-Serine => Ammonia + Pyruvate. L-Serine <=> Pyruvate + Ammonia (R00220, EC 4.3.1.19). Catalysed by threonine dehydratase: FIS3754_47760.
  D-Gluconic acid => 6-Phospho-D-gluconate. ATP + D-Gluconic acid <=> ADP + 6-Phospho-D-gluconate (R01737, EC 2.7.1.12). Catalysed by gluconokinase: FIS3754_41050.
  Formaldehyde => Formate. S-Formylglutathione + H2O <=> Formate + Glutathione (R00527, EC 3.1.2.12). Catalysed by S-formylglutathione hydrolase: FIS3754_49670.
  Links beta-D-Glucose and D-Glucono-1,5-lactone. beta-D-Glucose + NAD+ <=> D-Glucono-1,5-lactone + NADH + H+ (R01520, EC 1.1.1.47). Catalysed by glucose 1-dehydrogenase: FIS3754_00050.
  Links beta-D-Glucose and D-Glucono-1,5-lactone. beta-D-Glucose + NADP+ <=> D-Glucono-1,5-lactone + NADPH + H+ (R01521, EC 1.1.1.47). Catalysed by glucose 1-dehydrogenase: FIS3754_00050.

The pathway described above: Carbon metabolism - Fischerella sp. NIES-3754
KEGG pathway fis01200
Class: Pathway map

## Modules complete in this genome
  Cysteine biosynthesis, serine => cysteine (M00021)
  Citrate cycle, first carbon oxidation, oxaloacetate => 2-oxoglutarate (M00010)
  Glycolysis, core module involving three-carbon compounds (M00002)
  Pentose phosphate pathway (Pentose phosphate cycle) (M00004)
  PRPP biosynthesis, ribose-5P => PRPP (M00005)
  Pentose phosphate pathway, oxidative phase, glucose-6P => ribulose-5P (M00006)
  Glycolysis (Embden-Meyerhof pathway), glucose => pyruvate (M00001)
  Pentose phosphate pathway, non-oxidative phase, fructose-6P => ribose-5P (M00007)
  Glycine cleavage system (M00621)
  CAM (Crassulacean acid metabolism), dark (M00168)
  Pyruvate oxidation, pyruvate => acetyl-CoA (M00307)
  Reductive pentose phosphate cycle (Calvin cycle) (M00165)
